One subsystem of GCF_000203855.3_ASM20385v3_genomic (zimmmermann-kogadeeva-group/GEMsembler), a genome-scale metabolic model of an organism or community that the file does not name: 7 reactions and 6 genes.

- H2O + L-Cysteine -> H+ + Pyruvate + NH3 + H2S in the cytosol. L-Cysteine hydrogen-sulfide-lyase (deaminating; pyruvate-forming) (EC 4.4.1.13, 4.4.1.6, 4.4.1.8), encoded by NC_004567.2_2447053_2445860 or NC_004567.2_3133074_3131914 or NC_004567.2_230756_229623 or NC_004567.2_2568684_2567560 or NC_004567.2_2346458_2345367 or NC_004567.2_2264337_2263063.
- H2O + L-Cystine <-> Pyruvate + NH3 + Thiocysteine in the cytosol. L-Cystine L-Cysteine-lyase (deaminating) (EC 4.4.1.13, 4.4.1.6, 4.4.1.8), encoded by NC_004567.2_2447053_2445860 or NC_004567.2_3133074_3131914 or NC_004567.2_230756_229623 or NC_004567.2_2568684_2567560 or NC_004567.2_2346458_2345367 or NC_004567.2_2264337_2263063.
- H2O + Cystathionine -> Pyruvate + NH3 + Homocysteine in the cytosol. Cystathionine L-homocysteine-lyase (deaminating) (EC 4.4.1.13, 4.4.1.6, 4.4.1.8), encoded by NC_004567.2_2447053_2445860 or NC_004567.2_3133074_3131914 or NC_004567.2_230756_229623 or NC_004567.2_2568684_2567560 or NC_004567.2_2346458_2345367 or NC_004567.2_2264337_2263063.
- H2O + Selenocystathionine -> Pyruvate + NH3 + Selenohomocysteine in the cytosol. Selenocystathionine L-homocysteine-lyase (deaminating) (EC 4.4.1.13, 4.4.1.6, 4.4.1.8), encoded by NC_004567.2_2447053_2445860 or NC_004567.2_3133074_3131914 or NC_004567.2_230756_229623 or NC_004567.2_2568684_2567560 or NC_004567.2_2346458_2345367 or NC_004567.2_2264337_2263063.
- H2O + H+ + S-Alkyl-L-cysteine -> Pyruvate + NH3 + Alkyl thiol in the cytosol. S-Alkyl-L-cysteine alkylthiol-lyase (deaminating) (EC 4.4.1.13, 4.4.1.6, 4.4.1.8), encoded by NC_004567.2_2447053_2445860 or NC_004567.2_3133074_3131914 or NC_004567.2_230756_229623 or NC_004567.2_2568684_2567560 or NC_004567.2_2346458_2345367 or NC_004567.2_2264337_2263063.
- H2O + H+ + S-Aryl-L-cysteine -> Pyruvate + NH3 + RSH in the cytosol. RS-CH2-CH(NH3+)COO- thiol-lyase (deaminating) (EC 4.4.1.13, 4.4.1.6, 4.4.1.8), encoded by NC_004567.2_2447053_2445860 or NC_004567.2_3133074_3131914 or NC_004567.2_230756_229623 or NC_004567.2_2568684_2567560 or NC_004567.2_2346458_2345367 or NC_004567.2_2264337_2263063.
- H2O + (2R)-2-azaniumyl-4-{[(2R)-2-azaniumyl-2-carboxylatoethyl]sulfanyl}butanoate -> Pyruvate + NH3 + Homocysteine in the cytosol. L-cystathionine L-homocysteine-lyase (deaminating; pyruvate-forming) (EC 4.4.1.13, 4.4.1.6, 4.4.1.8), encoded by NC_004567.2_2447053_2445860 or NC_004567.2_3133074_3131914 or NC_004567.2_230756_229623 or NC_004567.2_2568684_2567560 or NC_004567.2_2346458_2345367 or NC_004567.2_2264337_2263063.

Subsystem: glucosinolate biosynthesis from tetrahomomethionine